One subsystem of Arabidopsis_CoreModel (ankueken/SCC), a genome-scale metabolic model of Arabidopsis thaliana: 16 reactions and 55 genes.

1. photosystem II_k1, EC 1.10.3.9
   4 Photon [chloroplast] + 2 Oxidized plastoquinone [chloroplast] + 2 H2O, water [chloroplast] + 4 H+, proton [chloroplast] + Enzyme_GPR_47 -> Enzyme_GPR_47_complex
   Genes: 2*(psbA and psbB and psbC and psbD and psbE and psbF and psbH and psbI and psbJ and psbK and psbL and psbM and psbN and (PSBO1 or PSBO2) and PSBP-1 and (PSBQA or PSBQ-2) and PSBR and NPQ4 and psbT and PSBTN and PSBW and PSBX and PSBY and psbZ)

2. photosystem II_k1, EC 1.10.3.9
   Enzyme_GPR_47_complex -> 4 Photon [chloroplast] + 2 Oxidized plastoquinone [chloroplast] + 2 H2O, water [chloroplast] + 4 H+, proton [chloroplast] + Enzyme_GPR_47
   Genes: 2*(psbA and psbB and psbC and psbD and psbE and psbF and psbH and psbI and psbJ and psbK and psbL and psbM and psbN and (PSBO1 or PSBO2) and PSBP-1 and (PSBQA or PSBQ-2) and PSBR and NPQ4 and psbT and PSBTN and PSBW and PSBX and PSBY and psbZ)

3. ATPase_k2, EC 3.6.3.14
   3 H2O, water [chloroplast] + 11 H+, proton [chloroplast] + 3 ATP [chloroplast] + Enzyme_GPR_247 -> Enzyme_GPR_247_complex
   Genes: FNR1 and FNR2

4. ferredoxin-NADP reductase_k1, EC 1.18.1.2
   Enzyme_GPR_247_complex -> H+, proton [chloroplast] + 2 Reduced ferredoxin [chloroplast] + NADP+ [chloroplast] + Enzyme_GPR_247
   Genes: FNR1 and FNR2

5. ferredoxin-NADP reductase_k1, EC 1.18.1.2
   H+, proton [chloroplast] + 2 Reduced ferredoxin [chloroplast] + NADP+ [chloroplast] + Enzyme_GPR_247 -> Enzyme_GPR_247_complex
   Genes: FNR1 and FNR2

6. ferredoxin-NADP reductase_k2, EC 1.18.1.2
   Enzyme_GPR_247_complex -> 2 Oxidized ferredoxin [chloroplast] + NADPH [chloroplast] + Enzyme_GPR_247
   Genes: FNR1 and FNR2

7. ATPase_k1, EC 3.6.3.14
   14 H+, proton [compartment l] + 3 ADP [chloroplast] + 3 Orthophosphate [chloroplast] + Enzyme_GPR_247 -> Enzyme_GPR_247_complex
   Genes: FNR1 and FNR2

8. ATPase_k1, EC 3.6.3.14
   Enzyme_GPR_247_complex -> 14 H+, proton [compartment l] + 3 ADP [chloroplast] + 3 Orthophosphate [chloroplast] + Enzyme_GPR_247
   Genes: FNR1 and FNR2

9. ATPase_k2, EC 3.6.3.14
   Enzyme_GPR_247_complex -> 3 H2O, water [chloroplast] + 11 H+, proton [chloroplast] + 3 ATP [chloroplast] + Enzyme_GPR_247
   Genes: FNR1 and FNR2

10. cytochrom b6f complex_k1, EC 1.10.99.1
   2 H+, proton [chloroplast] + Reduced plastoquinone [chloroplast] + 2 Oxidized plastocyanin [chloroplast] + Enzyme_GPR_48 -> Enzyme_GPR_48_complex
   Genes: 2*(petA and petB and PETC and petD and petG and petL and AT2G26500 and petN)

11. cytochrom b6f complex_k1, EC 1.10.99.1
   Enzyme_GPR_48_complex -> 2 H+, proton [chloroplast] + Reduced plastoquinone [chloroplast] + 2 Oxidized plastocyanin [chloroplast] + Enzyme_GPR_48
   Genes: 2*(petA and petB and PETC and petD and petG and petL and AT2G26500 and petN)

12. cytochrom b6f complex_k2, EC 1.10.99.1
   Enzyme_GPR_48_complex -> Oxidized plastoquinone [chloroplast] + 4 H+, proton [compartment l] + 2 Reduced plastocyanin [chloroplast] + Enzyme_GPR_48
   Genes: 2*(petA and petB and PETC and petD and petG and petL and AT2G26500 and petN)

13. photosystem I_k1, EC 1.97.1.12
   Photon [chloroplast] + Reduced plastocyanin [chloroplast] + Oxidized ferredoxin [chloroplast] + Enzyme_GPR_248 -> Enzyme_GPR_248_complex
   Genes: psaA and psaB and psaC and (PSAD-1 or PSAD-2) and (PSAE-1 or PSAE-2) and PSAF and PSAG and (PSAH-1 or PSAH2) and psaI and psaJ and PSAK and PSAL and PSAN and PSAO and PSI-P

14. photosystem I_k1, EC 1.97.1.12
   Enzyme_GPR_248_complex -> Photon [chloroplast] + Reduced plastocyanin [chloroplast] + Oxidized ferredoxin [chloroplast] + Enzyme_GPR_248
   Genes: psaA and psaB and psaC and (PSAD-1 or PSAD-2) and (PSAE-1 or PSAE-2) and PSAF and PSAG and (PSAH-1 or PSAH2) and psaI and psaJ and PSAK and PSAL and PSAN and PSAO and PSI-P

15. photosystem I_k2, EC 1.97.1.12
   Enzyme_GPR_248_complex -> Oxidized plastocyanin [chloroplast] + Reduced ferredoxin [chloroplast] + Enzyme_GPR_248
   Genes: psaA and psaB and psaC and (PSAD-1 or PSAD-2) and (PSAE-1 or PSAE-2) and PSAF and PSAG and (PSAH-1 or PSAH2) and psaI and psaJ and PSAK and PSAL and PSAN and PSAO and PSI-P

16. photosystem II_k2, EC 1.10.3.9
   Enzyme_GPR_47_complex -> 2 Reduced plastoquinone [chloroplast] + O2, oxygen [chloroplast] + 4 H+, proton [compartment l] + Enzyme_GPR_47
   Genes: 2*(psbA and psbB and psbC and psbD and psbE and psbF and psbH and psbI and psbJ and psbK and psbL and psbM and psbN and (PSBO1 or PSBO2) and PSBP-1 and (PSBQA or PSBQ-2) and PSBR and NPQ4 and psbT and PSBTN and PSBW and PSBX and PSBY and psbZ)

Subsystem: light reactions